# Sulfur cycle - Salvelinus sp. IW2-2015 (Arctic char)
KEGG pathway salp01320
Organism: Salvelinus sp. IW2-2015 (Arctic char) (Eukaryotes > Animals > Fishes > other Teleostei)
Genes are placed on KEGG's reference pathway by orthology. The organism may not use every step.
Class: Pathway map

Sulfur is one of the six most common chemical elements CHNOPS that constitute living organisms. This map shows a biogeochemical cycle of sulfur compounds and how different microorganisms are responsible for chemical transformations under different environments including atmospheric, hydrospheric and lithospheric environments. Details of chemical reactions and responsible enzymes are shown in map00920 for Sulfur metabolism. Here chemical transformations are represented by KEGG modules, including sulfur reduction from elemental sulfur to hydrogen sulfide by sulfur-reducing bacteria and archaea, sulfide oxidation from hydrogen sulfide to elemental sulfur by sulfur-oxidizing phototrophs, sulfur oxidataion from thiosulfate to sulfate by sulfur-oxidizing chemotrophs, dissimilatory sulfate reduction by sulfate-reducing bacteria and archaea, and assimilatory sulfate reduction by both prokaryotes and eukaryotes excluding animals.

Reactions:
* Sulfate => Adenylyl sulfate. ATP + Sulfate <=> Diphosphate + Adenylyl sulfate (R00529, EC 2.7.7.4). Catalysed by 3'-phosphoadenosine 5'-phosphosulfate synthase: 111951906, papss2b (111977847), 112077361.
* Adenylyl sulfate => 3'-Phosphoadenylyl sulfate. ATP + Adenylyl sulfate <=> ADP + 3'-Phosphoadenylyl sulfate (R00509, EC 2.7.1.25). Catalysed by 3'-phosphoadenosine 5'-phosphosulfate synthase: 111951906, papss2b, 112077361.
